Cardiolipin Biosynthesis CL(11:0/14:0/i-18:0/18:2(9Z,11Z)) (PW260446)

Organism: Mus musculus
Category: Metabolic
Propagated by homology from PW185946

Summary
Cardiolipin (CL) is an important component of the inner mitochondrial membrane where it constitutes about 20% of the total lipid composition. It is essential for the optimal function of numerous enzymes that are involved in mitochondrial energy metabolism (Wikipedia). Cardiolipin biosynthesis occurs mainly in the mitochondria, but there also exists an alternative synthesis route for CDP-diacylglycerol that takes place in the endoplasmic reticulum. This second route may supplement this pathway. All membrane-localized enzymes are coloured dark green in the image. First, dihydroxyacetone phosphate (or glycerone phosphate) from glycolysis is used by the cytosolic enzyme glycerol-3-phosphate dehydrogenase [NAD(+)] to synthesize sn-glycerol 3-phosphate. Second, the mitochondrial outer membrane enzyme glycerol-3-phosphate acyltransferase esterifies an acyl-group to the sn-1 position of sn-glycerol 3-phosphate to form 1-acyl-sn-glycerol 3-phosphate (lysophosphatidic acid or LPA). Third, the enzyme 1-acyl-sn-glycerol-3-phosphate acyltransferase converts LPA into phosphatidic acid (PA or 1,2-diacyl-sn-glycerol 3-phosphate) by esterifying an acyl-group to the sn-2 position of the glycerol backbone. PA is then transferred to the inner mitochondrial membrane to continue cardiolipin synthesis. Fourth, magnesium-dependent phosphatidate cytidylyltransferase catalyzes the conversion of PA into CDP-diacylglycerol. Fifth, CDP-diacylglycerol--glycerol-3-phosphate 3-phosphatidyltransferase synthesizes phosphatidylglycerophosphate (PGP). Sixth, phosphatidylglycerophosphatase and protein-tyrosine phosphatase dephosphorylates PGP to form phosphatidylglycerol (PG). Last, cardiolipin synthase catalyzes the synthesis of cardiolipin by transferring a phosphatidyl group from a second CDP-diacylglycerol to PG. It requires a divalent metal cation cofactor.

Reactions among these elements
1. Dihydroxyacetone phosphate + NADH => Glycerol 3-phosphate + NAD; catalysed by Glycerol-3-phosphate dehydrogenase [NAD(+)], cytoplasmic (Gpd1)

Proteins
Glycerol-3-phosphate dehydrogenase [NAD(+)], cytoplasmic (Gpd1, P13707); Glycerol-3-phosphate dehydrogenase [NAD(+)], cytoplasmic (Gpd1, Q5DTS5); 1-Acyl-sn-glycerol-3-phosphate acyltransferase epsilon (Agpat5, Q9D1E8); 1-acyl-sn-glycerol-3-phosphate acyltransferase epsilon (Agpat5, Q8CGN6); Phosphatidate cytidylyltransferase 2 (Cds2, Q99L43); Phosphatidate cytidylyltransferase 2 (Cds2, Q6NSU1); CDP-diacylglycerol--glycerol-3-phosphate 3-phosphatidyltransferase, mitochondrial (Pgs1, Q8BHF7); CDP-diacylglycerol--glycerol-3-phosphate 3-phosphatidyltransferase, mitochondrial (Pgs1, Q8R4R7); Phosphatidylglycerophosphatase and protein-tyrosine phosphatase 1 (Ptpmt1, Q66GT5); Phosphatidylglycerophosphatase and protein-tyrosine phosphatase 1 (Ptpmt1, Q9D622); Glycerol-3-phosphate acyltransferase; Cardiolipin synthase

Genes in the diagram
Gpam, Crls1

Metabolites
CDP-DG(i-18:0/18:2(9Z,11Z)); Coenzyme A; Cytidine monophosphate; Cytidine triphosphate; Dihydroxyacetone phosphate; Glycerol 3-phosphate; Hydrogen Ion; NAD; NADH; PG(16:0/16:0); Phosphate; Pyrophosphate; Tetradecanoyl-CoA ; Undecanoyl-CoA; Water